AGORA 1.03 Bifidobacterium thermophilum RBL67: Plant polysaccharide degradation
Organism: Bifidobacterium thermophilum RBL67
7 reactions and 5 genes.

- Arabinotriose + 2 Water → 3 L-arabinose in the extracellular space. arabinotriose arabinosidase, encoded by g.31452.CDS.1156.
- Water + mannotriose (beta-1,4) ⇌ D-Galactose + Melibiose in the cytosol. Alpha-galactosidase (EC 3.2.1.22), encoded by g.31452.CDS.1591.
- Water + Stachyose ⇌ D-Galactose + Raffinose in the cytosol. a-galactosidase (stachyose), encoded by g.31452.CDS.1591.
- Water + Raffinose → D-Galactose + Sucrose in the cytosol. Raffinose galactohydrolase (EC 3.2.1, 3.2.1.22), encoded by g.31452.CDS.1591.
- Water + Sucrose → D-Fructose + D-glucose in the cytosol. sucrose hydrolyzing enzyme (EC 2.4.1.10, 2.4.1.4, 2.4.1.9), encoded by g.31452.CDS.1820.
- Water + Raffinose → D-Fructose + Melibiose in the cytosol. raffinose hydrolyzing enzyme (EC 3.2.1.26), encoded by g.31452.CDS.503 or g.31452.CDS.1472.
- Water + Melibiose → D-Galactose + D-glucose in the cytosol. a-galactosidase (melibiose) (EC 3.2.1.22), encoded by g.31452.CDS.1591.